One subsystem of TcruziCLBrener (maureencarey/paradigm), a genome-scale metabolic model of an organism or community that the file does not name: 7 reactions and 2 genes.
The model file names no subsystems; reactions are grouped by the subsystem or pathway that their identifiers have in BiGG, VMH, KEGG or MetaCyc, so a group may be only a fragment of its pathway.

1. Glycine-cleavage complex, EC 1.4.4.2
   Glycine + H+ + Lipoylprotein -> S Aminomethyldihydrolipoylprotein + CO2  (cytosol)
   Genes: TcCLB_._506349_._40:pseudogenic_transcript-p1
   KEGG R03425; MetaNetX MNXR100067

2. Glycine cleavage complex  lipoamide   mitochondrial, EC 1.4.4.2
   Glycine + H+ + Lipoamide -> S aminomethyldihydrolipoamide + CO2  (mitochondrion)
   Genes: TcCLB_._505919_._70:pseudogenic_transcript-p1
   MetaNetX MNXR100065

3. Glycine cleavage system  lipoamide  irreversible  mitochondrial, EC 2.1.2.10
   S aminomethyldihydrolipoamide + 5,6,7,8-Tetrahydrofolate -> Dihydrolipoamide + 5,10-Methylenetetrahydrofolate + Ammonium  (mitochondrion)
   Genes: TcCLB_._505919_._70:pseudogenic_transcript-p1
   MetaNetX MNXR100064

4. Glycine cleavage complex  lipoylprotein   mitochondrial, EC 1.4.4.2
   Glycine + H+ + Lipoylprotein -> S Aminomethyldihydrolipoylprotein + CO2  (mitochondrion)
   Genes: TcCLB_._505919_._70:pseudogenic_transcript-p1
   KEGG R03425; MetaNetX MNXR100067

5. Glycine cleavage complex  lipoylprotein  irreversible  mitochondrial, EC 2.1.2.10
   S Aminomethyldihydrolipoylprotein + 5,6,7,8-Tetrahydrofolate -> Dihydrolipolprotein + 5,10-Methylenetetrahydrofolate + Ammonium  (mitochondrion)
   Genes: TcCLB_._505919_._70:pseudogenic_transcript-p1
   KEGG R04125; MetaNetX MNXR100068

6. Glycine cleavage complex  lipoylprotein   mitochondrial, EC 1.8.1.4
   Dihydrolipolprotein + NAD+ -> H+ + Lipoylprotein + NADH  (mitochondrion)
   Genes: TcCLB_._505919_._70:pseudogenic_transcript-p1
   KEGG R03815; MetaNetX MNXR100069

7. Glycine dehydrogenase (decarboxylating), EC 1.4.4.2
   Glycine + Lipoylprotein -> S Aminomethyldihydrolipoylprotein + CO2  (mitochondrion)
   Genes: TcCLB_._506349_._40:pseudogenic_transcript-p1
   KEGG R03425; MetaNetX MNXR100067

Subsystem: Glycine, serine and threonine metabolism